Lactobacillus johnsonii strain UMNLJ95 (Tjmoutinho/Lactobacillus): Thiamine metabolism
Organism: Lactobacillus johnsonii
6 reactions and 5 genes.
The model file names no subsystems; reactions are grouped by the subsystem or pathway that their identifiers have in BiGG, VMH, KEGG or MetaCyc, so a group may be only a fragment of its pathway.

reaction | equation | compartment | EC | gene rule | PMID
ATP:thiamine diphosphotransferase | ATP + Thiamin <-> AMP + TPP + H+ | cytosol | 2.7.6.2 | 33959_._340_._peg_._1283 | -
ATP:thiamin-phosphate phosphotransferase | ATP + H+ + Thiamine phosphate <-> ADP + TPP | cytosol | 2.7.4.16 | 33959_._340_._peg_._1828 | -
Thiamin hydrolase | H2O + Thiamin -> H+ + Toxopyrimidine + 4-Methyl-5--2-hydroxyethyl-thiazole | cytosol | 3.5.99.2 | 33959_._340_._peg_._25 | -
ATP:4-amino-5-hydroxymethyl-2-methylpyrimidine 5-phosphotransferase | ATP + Toxopyrimidine <-> ADP + H+ + 4-Amino-5-phosphomethyl-2-methylpyrimidine | cytosol | 2.7.1.49 | 33959_._340_._peg_._466 | -
ATP:4-amino-2-methyl-5-phosphomethylpyrimidine phosphotransferase | ATP + H+ + 4-Amino-5-phosphomethyl-2-methylpyrimidine <-> ADP + 4-Amino-2-methyl-5-diphosphomethylpyrimidine | cytosol | 2.7.4.7 | 33959_._340_._peg_._466 | -
1-Deoxy-D-xylulose-5-phosphate pyruvate-lyase (carboxylating) | Pyruvate + H+ + Glyceraldehyde3-phosphate -> CO2 + 1-deoxy-D-xylulose5-phosphate | cytosol | 2.2.1.7 | 33959_._340_._peg_._689 | -

Genes: 33959_._340_._peg_._466, 33959_._340_._peg_._1283, 33959_._340_._peg_._25, 33959_._340_._peg_._689, 33959_._340_._peg_._1828